Lysine degradation in [Clostridium] sp. CAG:568 (metagenomic species pangenome msp_1111)
Subsystem of Gut microbiome atlas model msp_1111, a genome-scale metabolic model of [Clostridium] sp. CAG:568 (metagenomic species pangenome msp_1111). It holds 3 reactions.
The model file names no subsystems; reactions are grouped by the subsystem or pathway that their identifiers have in BiGG, VMH, KEGG or MetaCyc, so a group may be only a fragment of its pathway.

1. L-Lysine carboxy-lyase (rxn00322), EC 4.1.1.18
   L-Lysine + H+ -> CO2 + Cadaverine  (cytosol)

2. 4-Trimethylammoniobutanal:NAD+ 1-oxidoreductase (rxn02350), EC 1.2.1.3, 1.2.1.47
   H2O + NAD + 4-Trimethylammoniobutanal -> NADH + 2 H+ + gamma-butyrobetaine  (cytosol)

3. 5,10-Methylenetetrahydrofolate:glycine hydroxymethyltransferase (rxn02351), EC 2.1.2.1, 4.1.2.-
   Glycine + 4-Trimethylammoniobutanal <-> 3-Hydroxy-N6,N6,N6-trimethyl-L-lysine  (cytosol)